One subsystem of AGORA2 Bacillus cereus VD146, a genome-scale metabolic model of Bacillus cereus VD146, version 2.01: 11 reactions and 21 genes.

1. N-acetylglutamate synthase, EC 2.3.1.1
   Acetyl-CoA + L-glutamate => N-acetyl-L-glutamate(2-) + CoA + H+  (cytosol)
   Genes: 1053236.3.4742_19_1.peg or 1053236.3.4742_19_1.peg

2. Acetylornithine deacetylase, reversible, EC 3.5.1.14, 3.5.1.16
   N(2)-acetyl-L-ornithine + H2O <=> Acetate + Ornithine  (cytosol)
   Genes: 1053236.3.278_14.peg or 1053236.3.3014_14.peg or 1053236.3.4740_8.peg

3. Glycine Amidinotransferase, Cytosolic, EC 2.1.4.1
   L-arginine + Glycine <=> guanidinoacetic acid + Ornithine  (cytosol)
   Genes: IK1_RS16005 or IK1_RS30210

4. ornithine carbamoyltransferase, EC 2.1.3.3
   Carbamoyl phosphate + Ornithine <=> L-citrulline + H+ + phosphate  (cytosol)
   Genes: 1053236.3.1185_21.peg or 1053236.3.4739_21.peg

5. L Citrulline N5 carbamoyldihydrolase
   L-citrulline + H2O + 2 H+ => CO2 + Ammonium + Ornithine  (cytosol)
   Genes: IK1_RS01830 or IK1_RS01825 or WP_016119298.1

6. Ornithine Decarboxylase, EC 4.1.1.17
   H+ + Ornithine => CO2 + Putrescine  (cytosol)
   Genes: IK1_RS07220 or WP_002126306.1

7. Spermidine Synthase, EC 2.5.1.16
   S-Adenosylmethioninamine + Putrescine => 5-Methylthioadenosine + H+ + Spermidine  (cytosol)
   Genes: IK1_RS25105 or IK1_RS25880

8. N-acetyl-g-glutamyl-phosphate reductase, EC 1.2.1.38
   2-acetamido-5-oxopentanoate + NADP+ + phosphate <=> N-acetyl-L-gamma-glutamyl phosphate(3-) + H+ + NADPH  (cytosol)
   Genes: 1053236.3.4741_5.peg

9. Arginase, EC 3.5.3.1
   L-arginine + H2O => Ornithine + Urea  (cytosol)
   Genes: IK1_RS01420 or WP_016119232.1 or IK1_RS27970 or WP_002029355.1

10. L-Glutamate 5-Semialdehyde Dehydratase (Spontaneous)
   L-Glutamate 5-semialdehyde => 1-Pyrroline-5-carboxylate + H2O + H+  (cytosol)

11. L-Glutamine:Pyruvate Aminotransferase, EC 2.6.1.15
   L-glutamine + Pyruvate => 2-oxoglutaramate + L-alanine  (cytosol)
   Genes: WP_016120188.1

Genes: 1053236.3.4742_19_1.peg, 1053236.3.278_14.peg, 1053236.3.3014_14.peg, 1053236.3.4740_8.peg, 1053236.3.4741_5.peg, IK1_RS01420, WP_016119232.1, IK1_RS27970, WP_002029355.1, IK1_RS01830, IK1_RS01825, WP_016119298.1, IK1_RS16005, IK1_RS30210, 1053236.3.1185_21.peg, 1053236.3.4739_21.peg, IK1_RS07220, WP_002126306.1, IK1_RS25105, IK1_RS25880, WP_016120188.1

Subsystem: Urea cycle